N-glycan degradation in Helicobacter pylori Gambia94 24
Subsystem of AGORA2 Helicobacter pylori Gambia94 24, a genome-scale metabolic model of Helicobacter pylori Gambia94 24, version 2.01. It holds 3 reactions and 3 genes.
Reactions are grouped by the subsystem they have in other AGORA2 strains.

reaction | equation | compartment | EC | gene rule | PMID
ANANBGANANT: CMP-N-acetylneuraminate:alpha-N-acetylneuraminyl-2,3-beta-D-galactoside alpha-2,8-N-acetylneuraminyltransferase | CMP-N-acetyl-beta-neuraminate(2-) + alpha-N-acetylneuraminosyl-(2->3)-beta-D-galactosyl-(1->4)-beta-D-glucosylceramide(1-) <=> CMP + GD3 + H+ | cytoplasm | - | HPGAM_RS04630 | -
ANANGAANT: CMP-N-acetylneuraminate:alpha-N-acetylneuraminyl-2,3-beta-D-galactoside alpha-2,8-N-acetylneuraminyltransferase | alpha-N-Acetylneuraminyl-2,3-beta-D-galactosyl-R + CMP-N-acetyl-beta-neuraminate(2-) <=> alpha-N-Acetylneuraminyl-2,8-alpha-N-acetylneuraminyl-2,3-beta-D- galactosyl-R + CMP + H+ | cytoplasm | - | HPGAM_RS04630 | -
GALGGT: UDP-alpha-D-galactose:D-galactosyl-(1->4)-beta-D-glucosyl-R 3-beta-galactosyltransferase | D-Galactosyl-1,4-beta-D-glucosyl-R + UDP-D-galactose(2-) <=> D-Galactosyl-1,3-beta-D-galactosyl-1,4-beta-D-glucosyl-R + H+ + UDP | cytoplasm | - | HPGAM_RS04310 or WP_001142222.1 | -

Genes: HPGAM_RS04630, HPGAM_RS04310, WP_001142222.1